P2_B6 (Mvgnu/glyclact): genome-scale metabolic model of an organism or community that the file does not name
File P2_B6.xml in the GitHub repository Mvgnu/glyclact.

The model has 2674 reactions, 1774 metabolites and 1063 genes. Metabolites by compartment: cytosol 1157, extracellular space 323, periplasm 294.
The model file names no subsystems; reactions are grouped by the subsystem or pathway that their identifiers have in BiGG, VMH, KEGG or MetaCyc, so a group may be only a fragment of its pathway.

Subsystems (reactions, genes):
- Reactions with no subsystem: 336, 15
- Transport, Inner Membrane: 216, 135
- Transport: 186, 175
- Alternate Carbon Metabolism: 140, 135
- Fatty Acid Metabolism: 138, 9
- Cofactor and Prosthetic Group Biosynthesis: 120, 107
- Nucleotide Salvage Pathway: 96, 64
- Transport, Outer Membrane Porin: 95, 1
- Glycerophospholipid metabolism: 93, 14
- PHAs Metabolism: 79, 3
- Transport, Outer Membrane: 73, 1
- Membrane Lipid Metabolism: 50, 14
- Inorganic Ion Transport and Metabolism: 50, 44
- Cell Envelope Biosynthesis: 45, 27
- Transport, extracellular: 41, 33
- Arginine and proline metabolism: 33, 33
- Amino Acid Metabolism: 32, 10
- Cholesterol degradation: 29, 3
- Murein Recycling: 27, 19
- Nucleotide Metabolism: 26, 6
- Valine, leucine, and isoleucine metabolism: 24, 19
- Glycolysis / Gluconeogenesis: 23, 44
- Transport, ABC system: 21, 16
- Purine and Pyrimidine Biosynthesis: 21, 25
- Tyrosine, Tryptophan, and Phenylalanine Metabolism: 21, 22
- Oxidative Phosphorylation: 20, 28
- Citric Acid Cycle: 17, 20
- Threonine and Lysine Metabolism: 17, 21
- Histidine metabolism: 17, 17
- Methionine Metabolism: 16, 17
- Cysteine Metabolism: 15, 18
- Nitrogen metabolism: 14, 8
- Folate Metabolism: 14, 16
- Butanoate metabolism: 13, 10
- Alternate Carbon and Nitrogen source, Dipeptide Metabolism: 13, 1
- Pentose phosphate pathway: 13, 15
- Murein Biosynthesis: 12, 8
- Carbohydrates and related molecules: 12, 6
- Amino acids and related molecules: 11, 5
- ATP-driven transport: 11, 5
- Starch and sucrose metabolism: 11, 5
- Glycine and Serine Metabolism: 11, 18
- Exchange and demand reactions: 10, 0
- Pyruvate metabolism: 10, 11
- Alternate Carbon and Nitrogen source, Amines and Polyamines Metabolism: 10, 7
- Xenobiotic tolerance: 10, 2
- Valine, leucine and isoleucine degradation: 10, 10
- Cofactor and Prosthetic Group Metabolism: 10, 10
- Carbohydrate Metabolism: 9, 8
- Iron uptake and metabolism: 9, 6
- Aromatic Compounds Degradation, B Ketoadipate pathway: 8, 3
- Redox Metabolism: 8, 11
- Sulfur metabolism: 8, 5
- Polyprenyl Metabolism: 8, 3
- Phosphate and sulfur: 8, 3
- 4 hydroxyphenylacetate catabolism: 7, 5
- Alternate Carbon, Levulinate Metabolism: 7, 1
- Lysine metabolism: 7, 4
- Secondary transporters: 7, 2
- Fatty acid activation: 7, 3
- Mannan Metabolism: 7, 2
- Fatty Acid Degradation: 6, 6
- Alanine and Aspartate Metabolism: 6, 7
- Heavy Metal Tolerance: 6, 3
- Transport, solvent extrusion: 6, 4
- Glyoxylate and dicarboxylate metabolism: 6, 6
- Metabolite Repair: 6, 1
- Lipid Metabolism: 5, 3
- Glyoxylate Metabolism: 5, 4
- Methylglyoxal Metabolism: 5, 9
- Tyrosine metabolism: 5, 4
- Anaplerotic Reactions: 5, 6
- Fructose and mannose metabolism: 4, 4
- Lipids: 4, 5
- Propanoate metabolism: 4, 4
- Pentose and glucuronate interconversions: 4, 4
- Pyrimidine catabolism: 4, 2
- Folate biosynthesis: 4, 3
- Sterol Biosynthesis: 4, 5
- Fatty acid synthesis: 4, 4
- Central Metabolism: 4, 7
- Galactose metabolism: 4, 4
- Xylan Metabolism: 4, 2
- Glutamate metabolism: 4, 8
- Glycolysis: 3, 3
- Alternate Carbon, Ascorbate and Aldarate Metabolism: 3, 2
- D-Arginine and D-ornithine metabolism: 3, 0
- Other Amino Acid Metabolism: 3, 1
- Riboflavin metabolism: 3, 3
- Nucleotides and nucleic acids: 3, 2
- Transport of unknown mechanism: 3, 0
- TCA cycle: 3, 4
- Glycine, serine and threonine metabolism: 3, 4
- Glycerolipid metabolism: 3, 10
- Tryptophan metabolism: 3, 4
- Aromatic Compound degradation: 3, 0
- Cell Envelope Biosynthesis, Cellulose Metabolism: 3, 2
- Pyrimidine metabolism: 3, 3
- Phenylalanine, tyrosine and tryptophan biosynthesis: 3, 1
- Membrane bioenergetics: 3, 3
- One carbon pool by folate: 3, 2
- PEP-dependent transporter: 3, 1
- Pantothenate and CoA biosynthesis: 3, 0
- Terpenoid backbone biosynthesis: 3, 2
- Purine metabolism: 3, 2
- Channel-type facilitator: 3, 6
- Inositol phosphate metabolism: 3, 2
- NAD Metabolism: 3, 1
- Vitamin B6 metabolism: 3, 2
- Alanine, aspartate and glutamate metabolism: 2, 1
- Benzoate degradation: 2, 3
- Aromatic Acid Breakdown: 2, 2
- Selenoamino acid metabolism: 2, 0
- aminophosphonate metabolism: 2, 1
- Purine metabolism (De novo): 2, 0
- Nicotinate and nicotinamide metabolism: 2, 2
- Nucleotides: 2, 1
- ROS Detoxification: 2, 3
- Oxidoreduction of electron transfer metabolites: 2, 2
- Cholesterol metabolism: 2, 3
- Glucan Metabolism: 2, 2
- Photorespiration/Glyoxylate Degredation: 2, 3
- Aromatic Compounds Degradation, Toluene Pathway: 2, 0
- Amino acid metabolism: Valine, Leucine and Isoleucine biosynthesis: 2, 1
- Biomass and maintenance functions: 2, 2
- Gluconeogenesis: 2, 4
- Phenylalanine metabolism: 2, 2
- Cell Wall/Membrane/Envelope Metabolism: 2, 1
- Urea cycle and metabolism of amino groups: 1, 1
- Cofactor and Prosthetic Group Biosynthesis, Thiamine Metabolism: 1, 0
- PHB byosynthesis: 1, 2
- Aminosugars metabolism: 1, 1
- Alternate Carbon, Butanediol Metabolism: 1, 1
- IMP Biosynthesis: 1, 2
- Lysine degradation: 1, 0
- Cofactor and Prosthetic Group Biosynthesis, Pantothenate and CoA Biosynthesis: 1, 1
- Urea cycle/amino group metabolism: 1, 1
- Alternate Carbon and Nitrogen source, Nucleotide Metabolism: 1, 1
- Sulfite metabolism: 1, 3
- Alternate Carbon and Nitrogen source, D Amino acids Metabolism: 1, 0
- Formaldehyde Metabolism: 1, 1
- Methane metabolism: 1, 3
- Glutathione metabolism: 1, 1
- Teichoic acid biosynthesis: 1, 1
- Heme Degradation: 1, 1
- Fatty acid elongation: 1, 3
- L-alpha-aminoadipic acid (L-AAA) biosynthesis: 1, 0
- Laminarine Metabolism: 1, 2
- Alternate Carbon: 1, 0
- Membrane Metabolism: 1, 1
- Energy Production and Conversion: 1, 1
- Cysteine and methionine metabolism: 1, 0
- Inositol Metabolism: 1, 1
- beta-Alanine metabolism: 1, 1
- NO3 transport: 1, 1
- Stickland Reaction: 1, 0
- Ubiquinone and other terpenoid-quinone biosynthesis: 1, 0
- Aromatic Compounds Degradation, Phenylacetyl CoA Catabolom: 1, 0
- Glyoxylate Biosynthesis: 1, 0
- Calvin cycle/Pentose phosphate pathway: 1, 1
- CoA Biosynthesis: 1, 1
- Translation: 1, 1
- Pyridoxine Metabolism: 1, 1
- Raffinose Metabolism: 1, 2
- Alternate Carbon source: 1, 1
- Thiamine metabolism: 1, 1
- Nucleotide interconversion: 1, 0
- Peptidoglycan Metabolism: 1, 1

Biomass reaction Biomass reaction: 0.000223 10-Formyltetrahydrofolate + 0.513689 L-Alanine + 0.000223 S-Adenosyl-L-methionine + 0.295792 L-Arginine + 0.241055 L-Asparagine + 0.241055 L-Aspartate + 54.1248 ATP + 0.005205 Calcium + 0.005205 Chloride + 0.000576 Coenzyme A + 0.0001 Co2+ + 0.133508 CTP + 0.000709 Copper + 0.09158 L-Cysteine + 0.026166 DATP + 0.027017 DCTP + 0.027017 DGTP + 0.026166 DTTP + 0.000223 Flavin adenine dinucleotide oxidized + 0.006715 Fe2+ + 0.007808 Iron (Fe3+) + 0.26316 L-Glutamine + 0.26316 L-Glutamate + 0.612638 Glycine + 0.215096 GTP + 48.6015 H2O + 0.094738 L-Histidine + 0.290529 L-Isoleucine + 0.195193 Potassium + 0.450531 L-Leucine + 0.343161 L-Lysine + 0.153686 L-Methionine + 0.008675 Magnesium + 0.000223 5,10-Methylenetetrahydrofolate + 0.000691 Manganese + 0.0001 Menaquinol 8 + 0.001831 Nicotinamide adenine dinucleotide + 0.000447 Nicotinamide adenine dinucleotide phosphate + 0.185265 L-Phenylalanine + 0.221055 L-Proline + 0.000223 Pyridoxal 5'-phosphate + 0.000223 Riboflavin C17H20N4O6 + 0.215792 L-Serine + 0.004338 Sulfate + 0.000223 5,6,7,8-Tetrahydrofolate + 0.000223 Thiamine diphosphate + 0.253687 L-Threonine + 0.056843 L-Tryptophan + 0.137896 L-Tyrosine + 0.1 Undecaprenyl-diphospho-N-acetylmuramoyl-(N-acetylglucosamine)-L-ala-D-glu-meso-2,6-diaminopimeloyl-D-ala-D-ala + 0.144104 UTP + 0.423162 L-Valine + 0.000341 Zinc => 53.95 ADP + 53.95 H+ + 53.9457 Phosphate + 0.773903 Diphosphate